One subsystem of AGORA2 Escherichia coli DEC7B, a genome-scale metabolic model of Escherichia coli DEC7B, version 2.01: 13 reactions and 15 genes.

reaction | equation | compartment | EC | gene rule | PMID
adenylsuccinate lyase | N6-(1,2-Dicarboxyethyl)-AMP ⇌ AMP + Fumarate | cytosol | 4.3.2.2 | (ECDEC7B_RS17800 or WP_000423742.1) or (ECDEC7B_RS17800 or WP_000423742.1) | -
adenylosuccinate lyase | (S)-2-[5-Amino-1-(5-phospho-D-ribosyl)imidazole-4-carboxamido]succinate ⇌ 5-Amino-1-(5-Phospho-D-ribosyl)imidazole-4-carboxamide + Fumarate | cytosol | 4.3.2.2 | (WP_000423742.1 or ECDEC7B_RS17800) or (WP_000423742.1 or ECDEC7B_RS17800) | -
Phosphoribosylaminoimidazolecarboxamide Formyltransferase | 10-Formyltetrahydrofolate + 5-Amino-1-(5-Phospho-D-ribosyl)imidazole-4-carboxamide ⇌ 5-Formamido-1-(5-phospho-D-ribosyl)imidazole-4-carboxamide + 5,6,7,8-Tetrahydrofolate | cytosol | 2.1.2.3 | 868166.3.4230_12.peg | -
IMP Cyclohydrolase | H2O + IMP ⇌ 5-Formamido-1-(5-phospho-D-ribosyl)imidazole-4-carboxamide | cytosol | 2.1.2.3, 3.5.4.10 | 868166.3.4230_12.peg | -
Glutamine Phosphoribosyldiphosphate Amidotransferase | L-glutamine + H2O + 5-Phospho-alpha-D-ribose 1-diphosphate → L-glutamate + Diphosphate + 5-Phospho-beta-D-ribosylamine | cytosol | 2.4.2.14 | 868166.3.2525.peg | -
phosphoribosylglycinamide synthetase | ATP + Glycine + 5-Phospho-beta-D-ribosylamine → ADP + N1-(5-Phospho-D-ribosyl)glycinamide + H+ + phosphate | cytosol | 6.3.4.13 | 868166.3.4229.peg | -
phosphoribosylglycinamide formyltransferase, irreversible | 10-Formyltetrahydrofolate + N1-(5-Phospho-D-ribosyl)glycinamide → N2-Formyl-N1-(5-phospho-D-ribosyl)glycinamide + H+ + 5,6,7,8-Tetrahydrofolate | cytosol | 2.1.2.2 | 868166.3.1992_4.peg or 868166.3.2691_3.peg | -
Phosphoribosylformylglycinamidine Synthase | ATP + N2-Formyl-N1-(5-phospho-D-ribosyl)glycinamide + L-glutamine + H2O → ADP + 2-(Formamido)-N1-(5-phospho-D-ribosyl)acetamidine + L-glutamate + H+ + phosphate | cytosol | 6.3.5.3 | 868166.3.2755_5_6.peg or 868166.3.2755_5_6.peg | -
phosphoribosylaminoimidazole synthase | ATP + 2-(Formamido)-N1-(5-phospho-D-ribosyl)acetamidine → ADP + 5-amino-1-(5-phospho-D-ribosyl)imidazole + 2 H+ + phosphate | cytosol | 6.3.3.1 | 868166.3.2690_8.peg | -
Phosphoribosylaminoimidazole carboxylase | 5-amino-1-(5-phospho-D-ribosyl)imidazole + ATP + Bicarbonate → 5-amino-1-(5-phospho-D-ribosyl)imidazole-4-carboxylate + ADP + H+ + phosphate | cytosol | 4.1.1.21 | 868166.3.581_9.peg or 868166.3.582_22.peg | -
phosphoribosylaminoimidazolesuccinocarboxamide synthase | 5-amino-1-(5-phospho-D-ribosyl)imidazole-4-carboxylate + L-aspartate + ATP → (S)-2-[5-Amino-1-(5-phospho-D-ribosyl)imidazole-4-carboxamido]succinate + ADP + H+ + phosphate | cytosol | 6.3.2.6 | 868166.3.2665_10.peg | -
GAR transformylase-T | ATP + Formate + N1-(5-Phospho-D-ribosyl)glycinamide → ADP + N2-Formyl-N1-(5-phospho-D-ribosyl)glycinamide + H+ + phosphate | cytosol | 2.1.2.- | WP_000173449.1 or ECDEC7B_RS14485 | -
Insosine Kinase | ATP + Inosine → ADP + H+ + IMP | cytosol | 2.7.1.73 | ECDEC7B_RS21095 | -

Subsystem: Purine synthesis